One subsystem of 189518.3 (emmamglass/PATHGENN), a genome-scale metabolic model of Leptospira interrogans serovar Lai str. 56601: 3 reactions and 2 genes.
The model file names no subsystems; reactions are grouped by the subsystem or pathway that their identifiers have in BiGG, VMH, KEGG or MetaCyc, so a group may be only a fragment of its pathway.
Gene identifiers with a prefix, such as lil:LA_1410, appear to be sequence matches in KEGG and can belong to other species.

1. ATP:lipoate adenylyltransferase, EC 2.7.7.63
   (R)-Lipoic acid + ATP => PPi + Lipoyl-AMP  (cytosol)
   Genes: lil:LA_1410

2. rxn07585, EC 2.7.7.63
   Lipoyl-AMP + Apoprotein <=> Protein N6-(lipoyl)lysine + AMP + 2 H+  (cytosol)
   Genes: lil:LA_1410

3. octanoyl-[acp]:protein N6-octanoyltransferase, EC 2.3.1.181
   Apoprotein + Octanoyl-ACP <=> Protein N6-(octanoyl)lysine + H+ + ACP  (cytosol)
   Genes: lil:LA_1731

Subsystem: Lipoic acid metabolism